One subsystem of Gut microbiome atlas model msp_0216, a genome-scale metabolic model of Odoribacter laneus (metagenomic species pangenome msp_0216): 12 reactions.
The model file names no subsystems; reactions are grouped by the subsystem or pathway that their identifiers have in BiGG, VMH, KEGG or MetaCyc, so a group may be only a fragment of its pathway.

- NAD + L-Malate <=> NADH + CO2 + Pyruvate in the cytosol. (S)-Malate:NADP+ oxidoreductase(oxaloacetate-decarboxylating) (EC 1.1.1.38, 1.1.1.39, 1.1.1.40, 4.1.1.3), no gene assigned.
- H2O + ATP + Pyruvate => Phosphate + AMP + Phosphoenolpyruvate + H+ in the cytosol. ATP:pyruvate,water phosphotransferase (EC 2.7.9.2), no gene assigned.
- PPi + AMP + Phosphoenolpyruvate => ATP + Phosphate + Pyruvate + H+ in the cytosol. ATP:pyruvate,orthophosphate phosphotransferase (EC 2.7.9.1), no gene assigned.
- CoA + Pyruvate => Acetyl-CoA + Formate in the cytosol. Acetyl-CoA:formate C-acetyltransferase (EC 2.3.1.54), no gene assigned.
- H2O + Acetyl-CoA => CoA + Acetate + H+ in the cytosol. Acetyl-CoA hydrolase (EC 3.1.2.1), no gene assigned.
- CO2 + Acetate + 2 H+ + Ferrocytochrome b1 => H2O + Pyruvate + Ferricytochrome b1 in the cytosol. Pyruvate:ferricytochrome-b1 oxidoreductase (EC 1.2.2.2), no gene assigned.
- NADP + L-Malate <=> NADPH + CO2 + Pyruvate in the cytosol. (S)-Malate:NADP+ oxidoreductase(oxaloacetate-decarboxylating) (EC 1.1.1.38, 1.1.1.39, 1.1.1.40, 4.1.1.3), no gene assigned.
- NADH + Pyruvate + H+ => NAD + D-Lactate in the cytosol. (R)-Lactate:NAD+ oxidoreductase (EC 1.1.1.28), no gene assigned.
- Phosphoenolpyruvate + NDP => Pyruvate + NTP in the cytosol. NTP:pyruvate O2-phosphotransferase (EC 2.7.1.40), no gene assigned.
- Oxaloacetate + H+ => CO2 + Pyruvate in the cytosol. Oxaloacetate carboxy-lyase (EC 4.1.1.3), no gene assigned.
- H2O + (R)-S-Lactoylglutathione => GSH + H+ + D-Lactate in the cytosol. S-(2-Hydroxyacyl)glutathione hydrolase (EC 3.1.2.6), no gene assigned.
- (R)-S-Lactoylglutathione => GSH + 2-Oxopropanal in the cytosol. (R)-S-Lactoylglutathione methylglyoxal-lyase (isomerizing) (EC 4.4.1.5), no gene assigned.

Subsystem: Pyruvate metabolism